One subsystem of 679191.3 (emmamglass/ProbioticsAndWomensHealth), a genome-scale metabolic model of Prevotella amnii CRIS 21A-A: 11 reactions and 14 genes.
The model file names no subsystems; reactions are grouped by the subsystem or pathway that their identifiers have in BiGG, VMH, KEGG or MetaCyc, so a group may be only a fragment of its pathway.
Identifiers like nma:NMA1129 are KEGG genes, often of other species, which seem to stand in for this genome's matching genes.

1. Creatinine iminohydrolase, EC 3.5.4.1, 3.5.4.21
   Creatinine + H2O + H+ ⇌ N-Methylhydantoin + NH3  (cytosol)
   Genes: nma:NMA1129 or mhu:Mhun_2973

2. L-erythro-4-Hydroxyglutamate:2-oxoglutarate aminotransferase, EC 2.6.1.1, 2.6.1.23
   (2S,4R)-2-amino-4-hydroxypentanedioate + 2-Oxoglutarate ⇌ (2R)-2-hydroxy-4-oxopentanedioate + L-Glutamate  (cytosol)
   Genes: pfus:ADJ77_09185 or pmz:HMPREF0659_A5403

3. 4-(Glutamylamino)butanoate amidohydrolase, EC 3.5.1.94
   gamma-Glutamyl-GABA + H2O ⇌ GABA + L-Glutamate  (cytosol)
   Genes: plf:PANA5342_1623

4. carboxyspermidine carboxy-lyase (spermidine-forming), EC 4.1.1.-, 4.1.1.96
   (2S)-2-amino-5-[(3-aminopropyl)amino]pentanoate + H+ → Spermidine + CO2  (cytosol)
   Genes: pmz:HMPREF0659_A6683

5. carboxynorspermidine carboxy-lyase (norspermidine-forming), EC 4.1.1.-, 4.1.1.96
   (2S)-2-amino-4-[(3-aminopropyl)amino]butanoate + H+ → Bis(3-aminopropyl)amine + CO2  (cytosol)
   Genes: pmz:HMPREF0659_A6683

6. ARGDC, EC 4.1.1.19
   L-Arginine + H+ ⇌ Agmatine + CO2  (cytosol)
   Genes: pmz:HMPREF0659_A5136

7. AGMATINE-DEIMINASE-RXN, EC 3.5.3.12
   H2O + Agmatine → NH3 + N-Carbamoylputrescine  (cytosol)
   Genes: alq:C7Y71_002125

8. N-Carbamoylputrescine amidohydrolase, EC 3.5.1.53
   N-Carbamoylputrescine + H2O + 2 H+ → Putrescine + CO2 + NH3  (cytosol)
   Genes: pit:PIN17_A1639

9. Acetyl-Coa:Putrescine N-Acetyltransferase, EC 2.3.1.57
   Acetyl-CoA + Putrescine → N-Acetylputrescine + CoA + H+  (cytosol)
   Genes: pit:PIN17_A1535 or dps:DP0040

10. Carbamoyl-phosphate:L-ornithine carbamoyltransferase, EC 2.1.3.3
   Ornithine + Carbamoylphosphate → Citrulline + Phosphate + H+  (cytosol)
   Genes: stq:Spith_0607 or csci:HDCHBGLK_00892

11. 4-Guanidinobutanamide amidohydrolase, EC 3.5.1.4
   4-Guanidinobutanamide + H2O → 4-Guanidinobutanoate + NH3  (cytosol)
   Genes: lagg:B0E33_10030

Genes: nma:NMA1129, mhu:Mhun_2973, pfus:ADJ77_09185, pmz:HMPREF0659_A5403, pit:PIN17_A1639, pit:PIN17_A1535, dps:DP0040, pmz:HMPREF0659_A6683, pmz:HMPREF0659_A5136, stq:Spith_0607, csci:HDCHBGLK_00892, plf:PANA5342_1623, lagg:B0E33_10030, alq:C7Y71_002125

Subsystem: Arginine and proline metabolism